# Cardiolipin Biosynthesis CL(a-13:0/i-18:0/18:2(9Z,11Z)/i-12:0)[rac] (SMP0460371)

Organism: Homo sapiens
Category: Metabolite Pathway / Metabolic

## Reactions among these elements
1. Dihydroxyacetone phosphate + NADH => Glycerol 3-phosphate + NAD; enzyme: Glycerol-3-phosphate dehydrogenase [NAD(+)], cytoplasmic (GPD1)
2. Anteisotridecanoyl-CoA + Glycerol 3-phosphate => Coenzyme A + LysoPA(a-13:0/0:0); enzyme: Glycerol-3-phosphate acyltransferase (GPAM)
3. LysoPA(a-13:0/0:0) + Isooctadecanoyl-CoA => PA(a-13:0/i-18:0) + Coenzyme A; enzyme: 1-Acyl-sn-glycerol-3-phosphate acyltransferase epsilon (AGPAT5)
4. Cytidine triphosphate + PA(a-13:0/i-18:0) => Pyrophosphate + CDP-DG(a-13:0/i-18:0); enzyme: Phosphatidate cytidylyltransferase 2 (CDS2)
5. CDP-DG(a-13:0/i-18:0) + Glycerol 3-phosphate => PGP(a-13:0/i-18:0) + Cytidine monophosphate; enzyme: CDP-diacylglycerol--glycerol-3-phosphate 3-phosphatidyltransferase, mitochondrial (PGS1)

## Proteins
Glycerol-3-phosphate dehydrogenase [NAD(+)], cytoplasmic (GPD1, P21695); 1-Acyl-sn-glycerol-3-phosphate acyltransferase epsilon (AGPAT5, Q9NUQ2); Phosphatidate cytidylyltransferase 2 (CDS2, O95674); CDP-diacylglycerol--glycerol-3-phosphate 3-phosphatidyltransferase, mitochondrial (PGS1, Q32NB8); Phosphatidylglycerophosphatase and protein-tyrosine phosphatase 1 (PTPMT1, Q8WUK0); Cardiolipin synthase (CRLS1, Q9UJA2); Glycerol-3-phosphate acyltransferase

## Genes in the diagram
GPAM

## Metabolites
Anteisotridecanoyl-CoA; CDP-DG(18:2(9Z,11Z)/i-12:0); CDP-DG(a-13:0/i-18:0); Coenzyme A; Cytidine monophosphate; Cytidine triphosphate; Dihydroxyacetone phosphate; Glycerol 3-phosphate; Hydrogen Ion; Isooctadecanoyl-CoA; LysoPA(a-13:0/0:0); NAD; NADH; PA(a-13:0/i-18:0); PG(16:0/16:0); PGP(a-13:0/i-18:0); Phosphate; Pyrophosphate; Water

## Description
Cardiolipin (CL) is an important component of the inner mitochondrial membrane where it constitutes about 20% of the total lipid composition. It is essential for the optimal function of numerous enzymes that are involved in mitochondrial energy metabolism (Wikipedia). Cardiolipin biosynthesis occurs mainly in the mitochondria, but there also exists an alternative synthesis route for CDP-diacylglycerol that takes place in the endoplasmic reticulum. This second route may supplement this pathway. All membrane-localized enzymes are coloured dark green in the image. First, dihydroxyacetone phosphate (or glycerone phosphate) from glycolysis is used by the cytosolic enzyme glycerol-3-phosphate dehydrogenase [NAD(+)] to synthesize sn-glycerol 3-phosphate. Second, the mitochondrial outer membrane enzyme glycerol-3-phosphate acyltransferase esterifies an acyl-group to the sn-1 position of sn-glycerol 3-phosphate to form 1-acyl-sn-glycerol 3-phosphate (lysophosphatidic acid or LPA). Third, the enzyme 1-acyl-sn-glycerol-3-phosphate acyltransferase converts LPA into phosphatidic acid (PA or 1,2-diacyl-sn-glycerol 3-phosphate) by esterifying an acyl-group to the sn-2 position of the glycerol backbone. PA is then transferred to the inner mitochondrial membrane to continue cardiolipin synthesis. Fourth, magnesium-dependent phosphatidate cytidylyltransferase catalyzes the conversion of PA into CDP-diacylglycerol. Fifth, CDP-diacylglycerol--glycerol-3-phosphate 3-phosphatidyltransferase synthesizes phosphatidylglycerophosphate (PGP). Sixth, phosphatidylglycerophosphatase and protein-tyrosine phosphatase dephosphorylates PGP to form phosphatidylglycerol (PG). Last, cardiolipin synthase catalyzes the synthesis of cardiolipin by transferring a phosphatidyl group from a second CDP-diacylglycerol to PG. It requires a divalent metal cation cofactor.

## References
PMID 16678169, PMID 21173190, PMID 22409430, PMID 18238778, PMID 16460752, PMID 24549054, PMID 7772607, PMID 14702039, PMID 17974005